Reactions with no subsystem in an organism or community that the file does not name (part 4 of 10)
Subsystem of Mergem of iBsu1103 translated to bigg (mergem v1.1.0) (felipeg210303/Bacillus_GEMs_Paper), a genome-scale metabolic model of an organism or community that the file does not name. It holds 1681 reactions and 1108 genes.

632. ATP:dTMP phosphotransferase (R_URIDK2r_2), EC 2.7.4.4
   ATP_C10H13N5O13P3 + dUMP_C9H12N2O8P <=> ADP_C10H13N5O10P2 + dUDP_C9H12N2O11P2  (cytosol)
   Genes: peg.28

633. Deoxyribokinase (DRBKr), EC 2.7.1.15
   ADP_C10H13N5O10P2 + 2-Deoxy-D-ribose 5-phosphate <=> ATP_C10H13N5O13P3 + Deoxyribose_C5H10O4  (cytosol)
   Genes: peg.3599

634. UDP-N-acetylmuramoyl-L-alanyl-D-glutamate:meso-2,6- (rxn02011), EC 6.3.2.13
   ATP_C10H13N5O13P3 + meso-2,6-Diaminoheptanedioate_C7H14N2O4 + UDP-N-acetylmuramoyl-L-alanyl-D-glutamate_C28H39N5O23P2 => ADP_C10H13N5O10P2 + Orthophosphate_HO4P + H+_H + UDP-N-acetylmuramoyl-L-alanyl-D-gamma-glutamyl-meso-2,6- diaminopimelate  (cytosol)
   Genes: peg.1520

635. ATP:2-dehydro-3-deoxy-D-gluconate 6-phosphotransferase (R_DDGLK), EC 2.7.1.45
   ATP_C10H13N5O13P3 + 2-Dehydro-3-deoxy-D-gluconate_C6H9O6 <=> ADP_C10H13N5O10P2 + 2-Dehydro-3-deoxy-6-phospho-D-gluconate_C6H9O9P  (cytosol)
   Genes: peg.2216

636. 2-dehydro-3-deoxy-D-gluconate-6-phosphate (R_EDA), EC 4.1.2.14
   2-Dehydro-3-deoxy-6-phospho-D-gluconate_C6H9O9P <=> Pyruvate_C3H3O3 + D-Glyceraldehyde 3-phosphate  (cytosol)
   Genes: peg.2215

637. Sedoheptulose-7-phosphate:D-glyceraldehyde-3-phosphate (rxn01200), EC 2.2.1.1
   D-Glyceraldehyde 3-phosphate + Sedoheptulose 7-phosphate <=> D-Ribose 5-phosphate + D-Xylulose 5-phosphate  (cytosol)
   Genes: peg.1793

638. D-Ribose-5-phosphate ketol-isomerase (rpi), EC 5.3.1.6
   D-Ribose 5-phosphate <=> D-Ribulose 5-phosphate  (cytosol)
   Genes: peg.3699

639. 3,4-Dihydroxy-2-butanone 4-phosphate synthase (R_DB4PS), EC 4.1.99.12
   D-Ribulose 5-phosphate => Formate_CHO2 + H+_H + 3,4-Dihydroxy-2-butanone 4-phosphate  (cytosol)
   Genes: peg.2330

640. 6,7-Dimethyl-8-(1-D-ribityl)lumazine:6,7-dimethyl-8-(1-D-ribityl) (rbfsa_1), EC 2.5.1.9
   4-(1-D-Ribitylamino)-5-amino-2,6-dihydroxypyrimidine_C9H16N4O6 + 3,4-Dihydroxy-2-butanone 4-phosphate <=> 2 H2O_H2O + Orthophosphate_HO4P + H+_H + 6,7-Dimethyl-8-(1-D-ribityl)lumazine_C13H18N4O6  (cytosol)
   Genes: peg.2329

641. 6,7-Dimethyl-8-(1-D-ribityl)lumazine:6,7-dimethyl-8-(1-D-ribityl) (R_RBFSb), EC 2.5.1.9
   2 6,7-Dimethyl-8-(1-D-ribityl)lumazine_C13H18N4O6 => Riboflavin_C17H20N4O6 + 4-(1-D-Ribitylamino)-5-amino-2,6-dihydroxypyrimidine_C9H16N4O6  (cytosol)
   Genes: peg.2331 or peg.2328

642. reduced-riboflavin:NADP+ oxidoreductase (FLVR), EC 1.5.1.30
   NADPH_C21H27N7O17P3 + H+_H + Riboflavin_C17H20N4O6 => NADP+_C21H26N7O17P3 + Reduced riboflavin  (cytosol)
   Genes: peg.3816 or peg.783 or peg.387 or peg.566 or peg.548 or peg.1959

643. 6-methyl-3-oxo-octanoyl-ACP:NADP+ oxidoreductase (rxn05364), EC 1.1.1.0
   NADPH_C21H27N7O17P3 + H+_H + 6-methyl-3-oxo-octanoyl-ACP <=> NADP+_C21H26N7O17P3 + 6-methyl-3-hydroxy-octanoyl-ACP  (cytosol)
   Genes: peg.1593

644. 6-methyl-3-hydroxy-octanoyl-ACP hydro-lyase (rxn05365), EC 4.2.1.0
   6-methyl-3-hydroxy-octanoyl-ACP <=> H2O_H2O + 6-methyl-trans-oct-2-enoyl-ACP  (cytosol)
   Genes: peg.3644

645. 6-methyl-trans-oct-2-enoyl-ACP:NAD+ oxidoreductase (A-specific) (rxn05434), EC 1.3.1.0
   NADH_C21H27N7O14P2 + H+_H + 6-methyl-trans-oct-2-enoyl-ACP => NAD+_C21H26N7O14P2 + 6-methyl-octanoyl-ACP  (cytosol)
   Genes: peg.1173 or peg.2682

646. 6-methyl-octanoyl-ACP:malonyl-[acyl-carrier-protein] C-acyltransferase (decarboxylating) (rxn05367), EC 2.3.1.0
   H+_H + Malonyl-[acyl-carrier protein] + 6-methyl-octanoyl-ACP => CO2_CO2 + Acyl-carrier protein + 8-methyl-3-oxo-decanoyl-ACP  (cytosol)
   Genes: (peg.1134 and peg.1135) or (peg.1017 and peg.1135)

647. 8-methyl-3-oxo-decanoyl-ACP:NADP+ oxidoreductase (rxn05368), EC 1.1.1.0
   NADPH_C21H27N7O17P3 + H+_H + 8-methyl-3-oxo-decanoyl-ACP <=> NADP+_C21H26N7O17P3 + 8-methyl-3-hydroxy-decanoyl-ACP  (cytosol)
   Genes: peg.1593

648. 8-methyl-3-hydroxy-decanoyl-ACP hydro-lyase (rxn05369), EC 4.2.1.0
   8-methyl-3-hydroxy-decanoyl-ACP <=> H2O_H2O + 8-methyl-trans-dec-2-enoyl-ACP  (cytosol)
   Genes: peg.3644

649. 8-methyl-trans-dec-2-enoyl-ACP:NADP+ oxidoreductase (A-specific) (rxn05370), EC 1.3.1.0
   NADPH_C21H27N7O17P3 + H+_H + 8-methyl-trans-dec-2-enoyl-ACP => NADP+_C21H26N7O17P3 + 8-methyl-decanoyl-ACP  (cytosol)
   Genes: peg.864

650. 8-methyl-decanoyl-ACP:malonyl-[acyl-carrier-protein] C-acyltransferase (decarboxylating) (rxn05371), EC 2.3.1.0
   H+_H + Malonyl-[acyl-carrier protein] + 8-methyl-decanoyl-ACP => CO2_CO2 + Acyl-carrier protein + 10-methyl-3-oxo-dodecanoyl-ACP  (cytosol)
   Genes: (peg.1134 and peg.1135) or (peg.1017 and peg.1135)

651. 10-methyl-3-oxo-dodecanoyl-ACP:NADP+ oxidoreductase (rxn05372), EC 1.1.1.0
   NADPH_C21H27N7O17P3 + H+_H + 10-methyl-3-oxo-dodecanoyl-ACP <=> NADP+_C21H26N7O17P3 + 10-methyl-3-hydroxy-dodecanoyl-ACP  (cytosol)
   Genes: peg.1593

652. 10-methyl-3-hydroxy-dodecanoyl-ACP hydro-lyase (rxn05373), EC 4.2.1.0
   10-methyl-3-hydroxy-dodecanoyl-ACP <=> H2O_H2O + 10-methyl-trans-dodec-2-enoyl-ACP  (cytosol)
   Genes: peg.3644

653. 10-methyl-trans-dodec-2-enoyl-ACP:NADP+ oxidoreductase (A-specific) (rxn05374), EC 1.3.1.0
   NADPH_C21H27N7O17P3 + H+_H + 10-methyl-trans-dodec-2-enoyl-ACP => NADP+_C21H26N7O17P3 + 10-methyl-dodecanoyl-ACP  (cytosol)
   Genes: peg.864

654. 10-methyl-dodecanoyl-ACP:malonyl-[acyl-carrier-protein] C-acyltransferase (decarboxylating) (rxn05375), EC 2.3.1.0
   H+_H + Malonyl-[acyl-carrier protein] + 10-methyl-dodecanoyl-ACP => CO2_CO2 + Acyl-carrier protein + 12-methyl-3-oxo-tetra-decanoyl-ACP  (cytosol)
   Genes: (peg.1134 and peg.1135) or (peg.1017 and peg.1135)

655. 12-methyl-3-oxo-tetra-decanoyl-ACP:NADP+ oxidoreductase (rxn05376), EC 1.1.1.0
   NADPH_C21H27N7O17P3 + H+_H + 12-methyl-3-oxo-tetra-decanoyl-ACP <=> NADP+_C21H26N7O17P3 + 12-methyl-3-hydroxy-tetra-decanoyl-ACP  (cytosol)
   Genes: peg.1593

656. 12-methyl-3-hydroxy-tetra-decanoyl-ACP hydro-lyase (rxn05377), EC 4.2.1.0
   12-methyl-3-hydroxy-tetra-decanoyl-ACP <=> H2O_H2O + 12-methyl-trans-tetra-dec-2-enoyl-ACP  (cytosol)
   Genes: peg.3644

657. 12-methyl-trans-tetra-dec-2-enoyl-ACP:NADP+ oxidoreductase (A-specific) (rxn05378), EC 1.3.1.0
   NADPH_C21H27N7O17P3 + H+_H + 12-methyl-trans-tetra-dec-2-enoyl-ACP => NADP+_C21H26N7O17P3 + 12-methyl-tetra-decanoyl-ACP  (cytosol)
   Genes: peg.864

658. 12-methyl-tetra-decanoyl-ACP:malonyl-[acyl-carrier-protein] C-acyltransferase (decarboxylating) (rxn05379), EC 2.3.1.0
   H+_H + Malonyl-[acyl-carrier protein] + 12-methyl-tetra-decanoyl-ACP => CO2_CO2 + Acyl-carrier protein + 14-methyl-3-oxo-hexa-decanoyl-ACP  (cytosol)
   Genes: (peg.1134 and peg.1135) or (peg.1017 and peg.1135)

659. 14-methyl-3-oxo-hexa-decanoyl-ACP:NADP+ oxidoreductase (rxn05380), EC 1.1.1.0
   NADPH_C21H27N7O17P3 + H+_H + 14-methyl-3-oxo-hexa-decanoyl-ACP <=> NADP+_C21H26N7O17P3 + 14-methyl-3-hydroxy-hexa-decanoyl-ACP  (cytosol)
   Genes: peg.1593

660. 14-methyl-3-hydroxy-hexa-decanoyl-ACP hydro-lyase (rxn05381), EC 4.2.1.0
   14-methyl-3-hydroxy-hexa-decanoyl-ACP <=> H2O_H2O + 14-methyl-trans-hexa-dec-2-enoyl-ACP  (cytosol)
   Genes: peg.3644

661. 14-methyl-trans-hexa-dec-2-enoyl-ACP:NAD+ oxidoreductase (A-specific) (rxn05438), EC 1.3.1.0
   NADH_C21H27N7O14P2 + H+_H + 14-methyl-trans-hexa-dec-2-enoyl-ACP => NAD+_C21H26N7O14P2 + 14-methyl-hexa-decanoyl-ACP  (cytosol)
   Genes: peg.1173 or peg.2682

662. D-Glycerate:NADP+ 2-oxidoreductase (glycdh_1), EC 1.1.1.26
   NAD+_C21H26N7O14P2 + D-Glycerate_C3H5O4 <=> NADH_C21H27N7O14P2 + H+_H + Hydroxypyruvate_C3H3O4  (cytosol)
   Genes: peg.1860

663. SERt2 (EX_ser_L(e))
   L-Serine_C3H7NO3 [extracellular] + H+_H [extracellular] <=> L-Serine_C3H7NO3 [cytosol] + H+_H [cytosol]
   Genes: BIOLOGIN or OPEN or PROBLEM

664. succinate transporter in/out via proton symport (SUCCt6)
   Succinate_C4H4O4 [extracellular] + H+_H [extracellular] <=> Succinate_C4H4O4 [cytosol] + H+_H [cytosol]
   Genes: peg.444 and peg.447

665. S-Adenosyl-L-methionine:uroporphyrin-III C-methyltransferase (shchf), EC 4.99.1.4
   2 H+_H + Siroheme_C42H36FeN4O16 <=> Sirohydrochlorin_C42H38N4O16 + Fe2+_Fe  (cytosol)
   Genes: peg.1564

666. Protoporphyrin ferro-lyase (rxn00224), EC 4.99.1.1
   Protoporphyrin_C34H32N4O4 + Fe2+_Fe <=> Heme_C34H30FeN4O4 + 2 H+_H  (cytosol)
   Genes: peg.1013

667. ethanol transport out via proton antiport (etoht3)
   H+_H [extracellular] + Ethanol_C2H6O [cytosol] <=> H+_H [cytosol] + Ethanol_C2H6O [extracellular]
   Genes: MANUAL or OPEN or PROBLEM

668. L-Arginine carboxy-lyase (argdcm), EC 4.1.1.19
   L-Arginine_C6H15N4O2 + H+_H => CO2_CO2 + Agmatine_C5H16N4  (cytosol)
   Genes: peg.1465 or peg.27

669. Agmatine amidinohydrolase (AGMT), EC 3.5.3.11
   H2O_H2O + Agmatine_C5H16N4 <=> Urea_CH4N2O + Putrescine_C4H14N2  (cytosol)
   Genes: peg.3755

670. S-Adenosylmethioninamine:putrescine 3-aminopropyltransferase (APAPTm), EC 2.5.1.16
   Putrescine_C4H14N2 + S-Adenosylmethioninamine_C14H24N6O3S <=> H+_H + 5'-Methylthioadenosine_C11H15N5O3S + Spermidine_C7H22N3  (cytosol)
   Genes: peg.3756

671. Methylthioadenosine methylthioribohydrolase (mtan), EC 3.2.2.9
   H2O_H2O + 5'-Methylthioadenosine_C11H15N5O3S <=> Adenine_C5H5N5 + 5-Methylthio-D-ribose_C6H12O4S  (cytosol)
   Genes: peg.2730

672. 5-Methylthio-D-ribose transport in/out via proton symport (R_5MTRt2)
   H+_H [extracellular] + 5-Methylthio-D-ribose_C6H12O4S [extracellular] <=> H+_H [cytosol] + 5-Methylthio-D-ribose_C6H12O4S [cytosol]
   Genes: MANUAL or OPEN or PROBLEM

673. Deoxycytidine aminohydrolase (DCYTD), EC 3.5.4.5
   H2O_H2O + H+_H + Deoxycytidine_C9H13N3O4 => NH3_H4N + Deoxyuridine_C9H12N2O5  (cytosol)
   Genes: peg.2533

674. deoxyuridine:orthophosphate 2-deoxy-D-ribosyltransferase (duripp_1), EC 2.4.2.1
   Orthophosphate_HO4P + H+_H + Deoxyuridine_C9H12N2O5 <=> Uracil_C4H4N2O2 + 2-Deoxy-D-ribose 1-phosphate  (cytosol)
   Genes: peg.2354 or peg.1967

675. Thymidine:orthophosphate deoxyribosyltransferase (TMDPP_c), EC 2.4.2.4
   Orthophosphate_HO4P + H+_H + Thymidine_C10H14N2O5 <=> Thymine_C5H6N2O2 + 2-Deoxy-D-ribose 1-phosphate  (cytosol)
   Genes: MANUAL or OPEN or PROBLEM

676. Deoxyadenosine:orthophosphate ribosyltransferase (R_PUNP2_1), EC 2.4.2.1
   Orthophosphate_HO4P + H+_H + Deoxyadenosine_C10H13N5O3 <=> Adenine_C5H5N5 + 2-Deoxy-D-ribose 1-phosphate  (cytosol)
   Genes: peg.2354 or peg.1967

677. 2-Deoxy-D-ribose 1-phosphate 1,5-phosphomutase (r0570), EC 5.4.2.7
   2-Deoxy-D-ribose 1-phosphate <=> 2-Deoxy-D-ribose 5-phosphate  (cytosol)
   Genes: peg.2355

678. 2-Deoxy-D-ribose-5-phosphate acetaldehyde-lyase (drparg), EC 4.1.2.4
   2-Deoxy-D-ribose 5-phosphate <=> Acetaldehyde_C2H4O + D-Glyceraldehyde 3-phosphate  (cytosol)
   Genes: peg.3947

679. Ethanol:NAD+ oxidoreductase (alcd2irm), EC 1.1.1.1
   NAD+_C21H26N7O14P2 + Ethanol_C2H6O <=> NADH_C21H27N7O14P2 + H+_H + Acetaldehyde_C2H4O  (cytosol)
   Genes: peg.2704 or peg.1847 or peg.1032

680. Acetaldehyde:NAD+ oxidoreductase (ALDDH), EC 1.2.1.3
   H2O_H2O + NAD+_C21H26N7O14P2 + Acetaldehyde_C2H4O <=> NADH_C21H27N7O14P2 + Acetate_C2H3O2 + 2 H+_H  (cytosol)
   Genes: peg.735 or peg.3801 or peg.1936 or peg.3888 or peg.3991

681. N6-Acetyl-LL-2,6-diaminoheptanedioate amidohydrolase (adpda), EC 3.5.1.47
   H2O_H2O + N6-Acetyl-LL-2,6-diaminoheptanedioate_C9H15N2O5 <=> Acetate_C2H3O2 + LL-2,6-Diaminoheptanedioate_C7H14N2O4  (cytosol)
   Genes: peg.1421

682. LL-2,6-Diaminoheptanedioate 2-epimerase (DAPEP_h), EC 5.1.1.7
   LL-2,6-Diaminoheptanedioate_C7H14N2O4 <=> meso-2,6-Diaminoheptanedioate_C7H14N2O4  (cytosol)
   Genes: peg.3223

683. meso-2,6-Diaminoheptanedioate carboxy-lyase (DAPDC), EC 4.1.1.20
   H+_H + meso-2,6-Diaminoheptanedioate_C7H14N2O4 => CO2_CO2 + L-Lysine_C6H15N2O2  (cytosol)
   Genes: peg.2343

684. L-Lysine 2,3-aminomutase (lysam), EC 5.4.3.2
   L-Lysine_C6H15N2O2 <=> (3S)-3,6-Diaminohexanoate_C6H15N2O2  (cytosol)
   Genes: peg.1973

685. myristoyl-lysylphosphatidylglycerol synthesis (rxn10326)
   ATP_C10H13N5O13P3 + L-Lysine_C6H15N2O2 + H+_H + Phosphatidylglycerol ditetradecanoyl => Pyrophosphate_H2O7P2 + AMP_C10H13N5O7P + Myristoyllysylphophatidylglycerol  (cytosol)
   Genes: MANUAL or OPEN or PROBLEM

686. Lipid composition reaction (B. subtilis) (rxn10201)
   0.01816 phosphatidylethanolamine ditetradecanoyl + 0.07327 phosphatidylethanolamine dihexadecanoyl + 0.02483 phosphatidylethanolamine dioctadecanoyl + 0.005699 Phosphatidylglycerol ditetradecanoyl + 0.02308 Phosphatidylglycerol dihexadecanoyl + 0.007846 Phosphatidylglycerol dioctadecanoyl + 0.05369 Diisoheptadecanoylphosphatidylethanolamine + 0.1262 Dianteisoheptadecanoylphosphatidylethanolamine + 0.008684 Diisotetradecanoylphosphatidylethanolamine + 0.1459 Diisopentadecanoylphosphatidylethanolamine + 0.2473 Dianteisopentadecanoylphosphatidylethanolamine + 0.0341 Diisohexadecanoylphosphatidylethanolamine + 0.008709 Triglucosyl-1,2 dipalmitoylglycerol + 0.002095 Triglucosyl-1,2 dimyristoylglycerol + 0.003029 Triglucosyl-1,2 distearoylglycerol + 0.006468 Triglucosyl-1,2 diisoheptadecanoylglycerol + 0.0152 Triglucosyl-1,2 dianteisoheptadecanoylglycerol + 0.001002 Triglucosyl-1,2 diisotetradecanoylglycerol + 0.0171 Triglucosyl-1,2 diisopentadecanoylglycerol + 0.02897 Triglucosyl-1,2 dianteisopentadecanoylglycerol + 0.004053 Triglucosyl-1,2 diisohexadecanoylglycerol + 0.01694 Diisoheptadecanoylphosphatidylglycerol + 0.03982 Dianteisoheptadecanoylphosphatidylglycerol + 0.002726 Diisotetradecanoylphosphatidylglycerol + 0.04589 Diisopentadecanoylphosphatidylglycerol + 0.07776 Dianteisopentadecanoylphosphatidylglycerol + 0.01074 Diisohexadecanoylphosphatidylglycerol + 0.01447 Diglucosyl-1,2 dipalmitoylglycerol + 0.003517 Diglucosyl-1,2 dimyristoylglycerol + 0.004989 Diglucosyl-1,2 distearoylglycerol + 0.0107 Diglucosyl-1,2 diisoheptadecanoylglycerol + 0.02515 Diglucosyl-1,2 dianteisoheptadecanoylglycerol + 0.001682 Diglucosyl-1,2 diisotetradecanoylglycerol + 0.02855 Diglucosyl-1,2 diisopentadecanoylglycerol + 0.04838 Diglucosyl-1,2 dianteisopentadecanoylglycerol + 0.006735 Diglucosyl-1,2 diisohexadecanoylglycerol + 0.01119 Monoglucosyl-1,2 dipalmitoylglycerol + 0.00276 Monoglucosyl-1,2 dimyristoylglycerol + 0.003807 Monoglucosyl-1,2 distearoylglycerol + 0.008216 Monoglucosyl-1,2 diisoheptadecanoylglycerol + 0.01931 Monoglucosyl-1,2 dianteisoheptadecanoylglycerol + 0.00132 Monoglucosyl-1,2 diisotetradecanoylglycerol + 0.02224 Monoglucosyl-1,2 diisopentadecanoylglycerol + 0.03768 Monoglucosyl-1,2 dianteisopentadecanoylglycerol + 0.005208 Monoglucosyl-1,2 diisohexadecanoylglycerol + 0.002845 Palmitoyllysylphophatidylglycerol + 0.0006934 Myristoyllysylphophatidylglycerol + 0.0009777 Stearoyllysylphophatidylglycerol + 0.0021 Isoheptadecanoyllysylphophatidylglycerol + 0.004935 Anteisoheptadecanoyllysylphophatidylglycerol + 0.0003316 Isotetradecanoyllysylphophatidylglycerol + 0.005621 Isopentadecanoyllysylphophatidylglycerol + 0.009523 Anteisopentadecanoyllysylphophatidylglycerol + 0.001324 Isohexadecanoyllysylphophatidylglycerol + 0.0005977 Palmitoylcardiolipin (B. subtilis) + 0.0001484 Myristoylcardiolipin (B. subtilis) + 0.0002022 Stearoylcardiolipin (B. subtilis) + 0.0004375 Isoheptadecanoylcardiolipin (B. subtilis) + 0.001028 Anteisoheptadecanoylcardiolipin (B. subtilis) + 0.001192 Isopentadecanoylcardiolipin (B. subtilis) + 0.002019 Anteisopentadecanoylcardiolipin (B. subtilis) + 0.0002781 Isohexadecanoylcardiolipin (B. subtilis) <=> Lipid composition of B. subtilis  (cytosol)
   Genes: MANUAL or OPEN or PROBLEM

687. CDP-diacylglycerol synthetase (n-C18:0) (R_DASYN180), EC 2.7.7.41
   CTP_C9H13N3O14P3 + 1,2-dioctadecanoyl-sn-glycerol 3-phosphate <=> Pyrophosphate_H2O7P2 + CDP-1,2-dioctadecanoylglycerol_C48H87N3O15P2  (cytosol)
   Genes: peg.1657

688. Phosphatidylserine syntase (n-C18:0) (pssa180), EC 2.7.8.8
   L-Serine_C3H7NO3 + CDP-1,2-dioctadecanoylglycerol_C48H87N3O15P2 => CMP_C9H13N3O8P + H+_H + phosphatidylserine dioctadecanoyl  (cytosol)
   Genes: peg.228

689. L-Proline:NAD+ 5-oxidoreductase (R_PRO1x), EC 1.5.1.2
   NAD+_C21H26N7O14P2 + L-Proline_C5H8NO2 <=> NADH_C21H27N7O14P2 + H+_H + (S)-1-Pyrroline-5-carboxylate_C5H6NO2  (cytosol)
   Genes: peg.1293 or peg.1852 or peg.2385 or peg.321

690. INSt2r (INSt2pp)
   H+_H [extracellular] + Inosine_C10H12N4O5 [extracellular] <=> H+_H [cytosol] + Inosine_C10H12N4O5 [cytosol]
   Genes: peg.3876 or peg.3654

691. FMNH2:NADP+ oxidoreductase (FLDO), EC 1.5.1.29
   NADPH_C21H27N7O17P3 + FMN_C17H20N4O9P + H+_H => NADP+_C21H26N7O17P3 + flavin_mononucleotide reduced_C17H22N4O9P  (cytosol)
   Genes: peg.3816 or peg.783 or peg.566 or peg.548 or peg.1959

692. FMNH2-dependent monooxygenase (sulfoacetate) (FDMO6)
   Oxygen_O2 + flavin_mononucleotide reduced_C17H22N4O9P + Sulfoacetate_C2H2O5S => H2O_H2O + Glyoxylate_C2HO3 + FMN_C17H20N4O9P + Sulfite_HO3S  (cytosol)
   Genes: peg.885

693. ATP:FMN adenylyltransferase (FMNATr), EC 2.7.7.2
   ATP_C10H13N5O13P3 + FMN_C17H20N4O9P => Pyrophosphate_H2O7P2 + FAD_C27H31N9O15P2  (cytosol)
   Genes: peg.1670

694. choline dehydrogenase (FAD-dependent) (R_CHOLD2m), EC 1.1.99.1
   FAD_C27H31N9O15P2 + Choline_C5H14NO <=> Betaine aldehyde + FADH2_C27H33N9O15P2  (cytosol)
   Genes: peg.3108

695. p-Cumic alcohol:NADP+ oxidoreductase (R_BETALDHy), EC 1.2.1.8
   H2O_H2O + NADP+_C21H26N7O17P3 + Betaine aldehyde <=> NADPH_C21H27N7O17P3 + 2 H+_H + Betaine_C5H11NO2  (cytosol)
   Genes: peg.3109

696. betaine (glycine betaine) transport in/out via proton symport (GLYBt2pp)
   H+_H [extracellular] + Betaine_C5H11NO2 [extracellular] <=> H+_H [cytosol] + Betaine_C5H11NO2 [cytosol]
   Genes: peg.3010

697. p-cumic alcohol:NAD+ oxidoreductase (BETALDH_c), EC 1.2.1.8
   H2O_H2O + NAD+_C21H26N7O14P2 + Betaine aldehyde <=> NADH_C21H27N7O14P2 + 2 H+_H + Betaine_C5H11NO2  (cytosol)
   Genes: peg.3109

698. L-1-Pyrroline-3-hydroxy-5-carboxylate:NAD+ oxidoreductase (R_HP5CD), EC 1.5.1.12
   2 H2O_H2O + NAD+_C21H26N7O14P2 + L-1-Pyrroline-3-hydroxy-5-carboxylate_C5H6NO3 <=> NADH_C21H27N7O14P2 + H+_H + 4-Hydroxy-L-glutamate_C5H8NO5  (cytosol)
   Genes: peg.3784 or peg.322

699. L-erythro-4-Hydroxyglutamate:NAD+ oxidoreductase (4hglsdm), EC 1.5.1.12
   NADH_C21H27N7O14P2 + 2 H+_H + 4-Hydroxy-L-glutamate_C5H8NO5 <=> H2O_H2O + NAD+_C21H26N7O14P2 + L-4-Hydroxyglutamate semialdehyde  (cytosol)
   Genes: peg.3784 or peg.322

700. (3R)-3-Hydroxybutanoyl-[acyl-carrier-protein] hydro-lyase (R_3HAD60), EC 2.3.1.85
   (R)-3-Hydroxyhexanoyl-[acp]_C17H31N2O9PRS <=> H2O_H2O + trans-Hex-2-enoyl-[acp]_C17H29N2O8PRS  (cytosol)
   Genes: peg.3644

701. 2',3'-Cyclic UMP 3'-nucleotidohydrolase (re1860e), EC 3.1.4.16
   H2O_H2O + 2',3'-Cyclic UMP => 3'-UMP_C9H12N2O9P  (cytosol)
   Genes: peg.784

702. 3'-UMP transport in via proton symport (3UMPt6)
   H+_H [extracellular] + 3'-UMP_C9H12N2O9P [extracellular] <=> H+_H [cytosol] + 3'-UMP_C9H12N2O9P [cytosol]
   Genes: BIOLOGIN or OPEN or PROBLEM

703. D-Glycerate 2-phosphate transport in/out via proton symport (R_2PGt6)
   H+_H [extracellular] + 2-Phospho-D-glycerate_C3H5O7P [extracellular] <=> H+_H [cytosol] + 2-Phospho-D-glycerate_C3H5O7P [cytosol]
   Genes: BIOLOGIN or OPEN or PROBLEM

704. 2-Phospho-D-glycerate hydro-lyase (R_ENO), EC 4.2.1.11
   2-Phospho-D-glycerate_C3H5O7P <=> H2O_H2O + Phosphoenolpyruvate_C3H3O6P  (cytosol)
   Genes: peg.3396

705. ADPribose ribophosphohydrolase (adprdpm), EC 3.6.1.13
   H2O_H2O + ADP-ribose_C15H21N5O14P2 => AMP_C10H13N5O7P + D-Ribose 5-phosphate  (cytosol)
   Genes: peg.2366

706. D-Ribose 1,5-phosphomutase (PPM), EC 5.4.2.2
   alpha-D-Ribose 1-phosphate <=> D-Ribose 5-phosphate  (cytosol)
   Genes: peg.2355

707. Isomaltose 6-alpha-D-glucanohydrolase (R_r0390_1), EC 3.2.1.10
   H2O_H2O + Isomaltose_C12H22O11 <=> 2 D-Glucose_C6H12O6  (cytosol)
   Genes: peg.285 or peg.3462

708. beta-glucosidase (methyl-alpha-D-glucoside) (BG_MADG_), EC 3.2.1.21
   H2O_H2O + alpha-Methyl-D-glucoside_C7H14O6 <=> D-Glucose_C6H12O6 + Methanol_CH4O  (cytosol)
   Genes: peg.3931 or peg.342

709. Maltose-6'-phosphate 6-phosphoglucohydrolase (R_MAL6PG), EC 3.2.1.122
   H2O_H2O + Maltose 6'-phosphate <=> D-Glucose_C6H12O6 + D-Glucose 6-phosphate  (cytosol)
   Genes: peg.818

710. D-Glucose-6-phosphate:NADP+ 1-oxoreductase (R_G6PDH2er), EC 1.1.1.49
   NADP+_C21H26N7O17P3 + D-Glucose 6-phosphate <=> NADPH_C21H27N7O17P3 + H+_H + D-Glucono-1,5-lactone 6-phosphate  (cytosol)
   Genes: peg.2390

711. 6-Phospho-D-glucono-1,5-lactone lactonohydrolase (PGLh), EC 3.1.1.31
   H2O_H2O + D-Glucono-1,5-lactone 6-phosphate <=> H+_H + 6-Phospho-D-gluconate_C6H11O10P  (cytosol)
   Genes: peg.1303

712. ZN2t4 (R_ZN2t4pp)
   Zinc_Zn [cytosol] + H+_H [extracellular] + Potassium_K [extracellular] <=> Zinc_Zn [extracellular] + H+_H [cytosol] + Potassium_K [cytosol]
   Genes: peg.2667

713. Zinc-ABC transport (znabcpp)
   H2O_H2O [cytosol] + ATP_C10H13N5O13P3 [cytosol] + Zinc_Zn [extracellular] => ADP_C10H13N5O10P2 [cytosol] + Orthophosphate_HO4P [cytosol] + Zinc_Zn [cytosol] + H+_H [cytosol]
   Genes: (peg.286 and peg.287 and peg.288) or peg.3355 or peg.1387

714. L-amino acid ligase (gly-gln) (laal35)
   ATP_C10H13N5O13P3 + Glycine_C2H5NO2 + L-Glutamine_C5H10N2O3 <=> ADP_C10H13N5O10P2 + Orthophosphate_HO4P + H+_H + Gly-Gln_C7H13N3O4  (cytosol)
   Genes: GROWMATCH

715. L-amino acid ligase (Gly-Met) (R_LAAL19)
   ATP_C10H13N5O13P3 + Glycine_C2H5NO2 + L-Methionine_C5H11NO2S <=> ADP_C10H13N5O10P2 + Orthophosphate_HO4P + H+_H + Gly-Met_C7H14N2O3S  (cytosol)
   Genes: GROWMATCH

716. ATP:N-acetyl-D-glucosamine 6-phosphotransferase (R_ACGAMK), EC 2.7.1.59
   ATP_C10H13N5O13P3 + N-Acetyl-D-glucosamine_C8H15NO6 <=> ADP_C10H13N5O10P2 + N-Acetyl-D-glucosamine 6-phosphate  (cytosol)
   Genes: GROWMATCH

717. N-Acetyl-D-glucosamine-6-phosphate amidohydrolase (AGDC_r), EC 3.5.1.25
   H2O_H2O + N-Acetyl-D-glucosamine 6-phosphate <=> Acetate_C2H3O2 + D-Glucosamine 6-phosphate  (cytosol)
   Genes: peg.3507

718. cysteine synthase (Thiosulfate) (ahserl4), EC 4.2.99.8
   Thiosulfate_O3S2 + O-Acetyl-L-serine_C5H9NO4 + trdrd_C6H9NO2R2S2 <=> Acetate_C2H3O2 + Sulfite_HO3S + L-Cysteine_C3H7NO2S + trdox_C6H7NO2R2S2  (cytosol)
   Genes: peg.73 or peg.3000

719. acetate transport in/out via proton symport (ACts)
   Acetate_C2H3O2 [extracellular] + H+_H [extracellular] <=> Acetate_C2H3O2 [cytosol] + H+_H [cytosol]
   Genes: BIOLOGIN or OPEN or PROBLEM

720. Cephalosporin-C acetylhdrolase (rxn02196), EC 3.1.1.41
   H2O_H2O + Cephalosporin C <=> Acetate_C2H3O2 + H+_H + Deacetylcephalosporin C  (cytosol)
   Genes: peg.319

721. N2-Acetyl-L-ornithine amidohydrolase (R_ACODA), EC 3.5.1.14
   H2O_H2O + N-Acetylornithine_C7H14N2O3 <=> Acetate_C2H3O2 + L-Ornithine_C5H13N2O2  (cytosol)
   Genes: peg.1975 or peg.1537 or peg.1007

722. L-Arginine amidinohydrolase (argn), EC 3.5.3.1
   H2O_H2O + L-Arginine_C6H15N4O2 <=> L-Ornithine_C5H13N2O2 + Urea_CH4N2O  (cytosol)
   Genes: peg.4038

723. Carbamoyl-phosphate:L-ornithine carbamoyltransferase (octm), EC 2.1.3.3
   L-Ornithine_C5H13N2O2 + Carbamoyl phosphate => Orthophosphate_HO4P + 2 H+_H + L-Citrulline_C6H13N3O3  (cytosol)
   Genes: peg.1126

724. L-Arginine,NADPH:oxygen oxidoreductase (nitric-oxide-forming) (rxn00399), EC 1.14.13.39
   NADPH_C21H27N7O17P3 + 3 Oxygen_O2 + 2 L-Arginine_C6H15N4O2 <=> 2 H2O_H2O + NADP+_C21H26N7O17P3 + H+_H + 2 L-Citrulline_C6H13N3O3 + 2 Nitric oxide NO  (cytosol)
   Genes: peg.763

725. isohexadecanoyl-phosphatidic acid phosphatase (rxn10243), EC 3.1.3.4
   H2O_H2O + 1,2-diisohexadecanoyl-sn-glycerol 3-phosphate => Orthophosphate_HO4P + H+_H + 1,2-Diisohexadecanoyl-sn-glycerol  (cytosol)
   Genes: peg.2534

726. isohexadecanoyl-UDP-glucosyltransferase (monoglucosyl) (rxn10288)
   UDP-glucose_C15H22N2O17P2 + 1,2-Diisohexadecanoyl-sn-glycerol <=> UDP_C9H12N2O12P2 + Monoglucosyl-1,2 diisohexadecanoylglycerol  (cytosol)
   Genes: peg.1337

727. isohexadecanoyl-UDP-glucosyltransferase (diglucosyl) (rxn10279)
   UDP-glucose_C15H22N2O17P2 + Monoglucosyl-1,2 diisohexadecanoylglycerol <=> UDP_C9H12N2O12P2 + Diglucosyl-1,2 diisohexadecanoylglycerol  (cytosol)
   Genes: peg.2198

728. isohexadecanoyl-UDP-glucosyltransferase (triglucosyl) (rxn10252)
   UDP-glucose_C15H22N2O17P2 + Diglucosyl-1,2 diisohexadecanoylglycerol <=> UDP_C9H12N2O12P2 + Triglucosyl-1,2 diisohexadecanoylglycerol  (cytosol)
   Genes: MANUAL or OPEN or PROBLEM

729. isopentadecanoyl-lipoteichoic acid synthesis (n=24), linked, glucose substituted (rxn10304), EC 2.4.1.52
   24 UDP-glucose_C15H22N2O17P2 + Isopentadecanoyllipoteichoic acid (n=24), linked, unsubstituted <=> 24 UDP_C9H12N2O12P2 + Isopentadecanoyllipoteichoic acid (n=24), linked, glucose substituted  (cytosol)
   Genes: peg.3580

730. Lipoteichoic acid biosynthesis (rxn10200)
   0.004866 Palmitoyllipoteichoic acid (n=24), linked, unsubstituted + 0.001122 Myristoyllipoteichoic acid (n=24), linked, unsubstituted + 0.001761 Stearoyllipoteichoic acid (n=24), linked, unsubstituted + 0.003687 Isoheptadecanoyllipoteichoic acid (n=24), linked, unsubstituted + 0.008667 Anteisoheptadecanoyllipoteichoic acid (n=24), linked, unsubstituted + 0.0005365 Isotetradecanoyllipoteichoic acid (n=24), linked, unsubstituted + 0.009356 Isopentadecanoyllipoteichoic acid (n=24), linked, unsubstituted + 0.01585 Anteisopentadecanoyllipoteichoic acid (n=24), linked, unsubstituted + 0.002264 Isohexadecanoyllipoteichoic acid (n=24), linked, unsubstituted + 0.002269 Palmitoyllipoteichoic acid (n=24), linked, glucose substituted + 0.0005201 Myristoyllipoteichoic acid (n=24), linked, glucose substituted + 0.0008257 Stearoyllipoteichoic acid (n=24), linked, glucose substituted + 0.001724 Isoheptadecanoyllipoteichoic acid (n=24), linked, glucose substituted + 0.004053 Anteisoheptadecanoyllipoteichoic acid (n=24), linked, glucose substituted + 0.0002488 Isotetradecanoyllipoteichoic acid (n=24), linked, glucose substituted + 0.00435 Isopentadecanoyllipoteichoic acid (n=24), linked, glucose substituted + 0.00737 Anteisopentadecanoyllipoteichoic acid (n=24), linked, glucose substituted + 0.001056 Isohexadecanoyllipoteichoic acid (n=24), linked, glucose substituted + 0.002032 Palmitoyllipoteichoic acid (n=24), linked, N-acetyl-D-glucosamine + 0.0004655 Myristoyllipoteichoic acid (n=24), linked, N-acetyl-D-glucosamine + 0.0007401 Stearoyllipoteichoic acid (n=24), linked, N-acetyl-D-glucosamine + 0.001545 Isoheptadecanoyllipoteichoic acid (n=24), linked, N-acetyl-D-glucosamine + 0.003631 Anteisoheptadecanoyllipoteichoic acid (n=24), linked, N-acetyl-D-glucosamine + 0.0002227 Isotetradecanoyllipoteichoic acid (n=24), linked, N-acetyl-D-glucosamine + 0.003895 Isopentadecanoyllipoteichoic acid (n=24), linked, N-acetyl-D-glucosamine + 0.006599 Anteisopentadecanoyllipoteichoic acid (n=24), linked, N-acetyl-D-glucosamine + 0.0009457 Isohexadecanoyllipoteichoic acid (n=24), linked, N-acetyl-D-glucosamine + 0.006441 Palmitoyllipoteichoic acid (n=24), linked, D-alanine substituted + 0.00148 Myristoyllipoteichoic acid (n=24), linked, D-alanine substituted + 0.002339 Stearoyllipoteichoic acid (n=24), linked, D-alanine substituted + 0.004889 Isoheptadecanoyllipoteichoic acid (n=24), linked, D-alanine substituted + 0.01149 Anteisoheptadecanoyllipoteichoic acid (n=24), linked, D-alanine substituted + 0.0007078 Isotetradecanoyllipoteichoic acid (n=24), linked, D-alanine substituted + 0.01236 Isopentadecanoyllipoteichoic acid (n=24), linked, D-alanine substituted + 0.02094 Anteisopentadecanoyllipoteichoic acid (n=24), linked, D-alanine substituted + 0.002997 Isohexadecanoyllipoteichoic acid (n=24), linked, D-alanine substituted <=> Lipoteichoic acid content  (cytosol)
   Genes: MANUAL or OPEN or PROBLEM

731. isoheptadecanoyl-UDP-glucosyltransferase (monoglucosyl) (rxn10283)
   UDP-glucose_C15H22N2O17P2 + 1,2-Diisoheptadecanoyl-sn-glycerol <=> UDP_C9H12N2O12P2 + Monoglucosyl-1,2 diisoheptadecanoylglycerol  (cytosol)
   Genes: peg.1337

732. isoheptadecanoyl-UDP-glucosyltransferase (diglucosyl) (rxn10274)
   UDP-glucose_C15H22N2O17P2 + Monoglucosyl-1,2 diisoheptadecanoylglycerol <=> UDP_C9H12N2O12P2 + Diglucosyl-1,2 diisoheptadecanoylglycerol  (cytosol)
   Genes: peg.2198

733. isoheptadecanoyl-UDP-glucosyltransferase (triglucosyl) (rxn10247)
   UDP-glucose_C15H22N2O17P2 + Diglucosyl-1,2 diisoheptadecanoylglycerol <=> UDP_C9H12N2O12P2 + Triglucosyl-1,2 diisoheptadecanoylglycerol  (cytosol)
   Genes: MANUAL or OPEN or PROBLEM

734. isopentadecanoyl-UDP-glucosyltransferase (monoglucosyl) (rxn10286)
   UDP-glucose_C15H22N2O17P2 + 1,2-Diisopentadecanoyl-sn-glycerol <=> UDP_C9H12N2O12P2 + Monoglucosyl-1,2 diisopentadecanoylglycerol  (cytosol)
   Genes: peg.1337

735. isopentadecanoyl-UDP-glucosyltransferase (diglucosyl) (rxn10277)
   UDP-glucose_C15H22N2O17P2 + Monoglucosyl-1,2 diisopentadecanoylglycerol <=> UDP_C9H12N2O12P2 + Diglucosyl-1,2 diisopentadecanoylglycerol  (cytosol)
   Genes: peg.2198

736. isopentadecanoyl-UDP-glucosyltransferase (triglucosyl) (rxn10250)
   UDP-glucose_C15H22N2O17P2 + Diglucosyl-1,2 diisopentadecanoylglycerol <=> UDP_C9H12N2O12P2 + Triglucosyl-1,2 diisopentadecanoylglycerol  (cytosol)
   Genes: MANUAL or OPEN or PROBLEM

737. UDP-N-acetyl-D-mannosamine:N-acetyl-beta-D- (rxn03852), EC 2.4.1.187
   UDP-N-acetyl-D-mannosamine_C17H25N3O17P2 + N-Acetyl-D-glucosaminyldiphosphoundecaprenol_C63H103NO12P2 <=> UDP_C9H12N2O12P2 + N-Acetyl-beta-D-mannosaminyl-1,4-N-acetyl-D- glucosaminyldiphosphoundecaprenol  (cytosol)
   Genes: peg.3582

738. myristoyl-UDP-glucosyltransferase (diglucosyl) (rxn10272)
   UDP-glucose_C15H22N2O17P2 + Monoglucosyl-1,2 dimyristoylglycerol <=> UDP_C9H12N2O12P2 + Diglucosyl-1,2 dimyristoylglycerol  (cytosol)
   Genes: peg.2198

739. myristoyl-UDP-glucosyltransferase (triglucosyl) (rxn10245)
   UDP-glucose_C15H22N2O17P2 + Diglucosyl-1,2 dimyristoylglycerol <=> UDP_C9H12N2O12P2 + Triglucosyl-1,2 dimyristoylglycerol  (cytosol)
   Genes: MANUAL or OPEN or PROBLEM

740. Poly(glycerol-phosphate) alpha-glucosyltransferase (R_PGPAGT), EC 2.4.1.52
   45 UDP-glucose_C15H22N2O17P2 + 45(Phosphoglyceryl)-N-Acetyl-beta-D-mannosaminyl-1,4-N-acetyl-D-glucosaminyldiphosphoundecaprenol_C206H386N2O242P47 <=> 45 UDP_C9H12N2O12P2 + 45(Glucosyl-phosphoglyceryl)-N-Acetyl-beta-D-mannosaminyl-1,4-N-acetyl-D-glucosaminyldiphosphoundecaprenol_C476H836N2O467P47  (cytosol)
   Genes: peg.3580

741. Teichoic acid (glucose substituted) export (rxn10195), EC 3.6.3.40
   45(Glucosyl-phosphoglyceryl)-N-Acetyl-beta-D-mannosaminyl-1,4-N-acetyl-D-glucosaminyldiphosphoundecaprenol_C476H836N2O467P47 + Peptidoglycan polymer (n-1 subunits) <=> Undecaprenyl phosphate + glycerol teichoic acid (n=45), linked, glucose substituted  (cytosol)
   Genes: peg.3577 and peg.3578

742. Cell wall biosynthesis (rxn10198)
   0.0145 tcam_C420H692N30O391P30 + 0.453 Peptidoglycan polymer (n subunits) + 0.016 glycerol teichoic acid (n=45), linked, unsubstituted + 0.0112 glycerol teichoic acid (n=45), linked, D-ala substituted + 0.00808 glycerol teichoic acid (n=45), linked, glucose substituted <=> Cell wall of B. subtilis + 0.48828 Peptidoglycan polymer (n-1 subunits)  (cytosol)
   Genes: peg.591

743. Peptidoglycan subunit synthesis (rxn10199)
   Undecaprenyl-diphospho-N-acetylmuramoyl-(N-acetylglucosamine)-L- alanyl-D-glutamyl-meso-2,6-diaminopimeloyl-D-alanyl-D-alanine + Peptidoglycan polymer (n-1 subunits) <=> Undecaprenyl diphosphate + Peptidoglycan polymer (n subunits)  (cytosol)
   Genes: peg.2504 or peg.1698

744. Undecaprenyl-diphosphate phosphohydrolase (rxn03901), EC 3.6.1.27
   H2O_H2O + Undecaprenyl diphosphate => Orthophosphate_HO4P + H+_H + Undecaprenyl phosphate  (cytosol)
   Genes: peg.3118

745. 3'-CMP transport in via proton symport (3cmpt6)
   H+_H [extracellular] + 3'-CMP_C9H13N3O8P [extracellular] <=> H+_H [cytosol] + 3'-CMP_C9H13N3O8P [cytosol]
   Genes: BIOLOGIN or OPEN or PROBLEM

746. Cytidine 3'-phosphate phosphohydrolase (3NUCLE3), EC 3.1.3.6
   H2O_H2O + 3'-CMP_C9H13N3O8P => Orthophosphate_HO4P + H+_H + Cytidine_C9H13N3O5  (cytosol)
   Genes: peg.784 or peg.733

747. 2-Deoxy-D-Glucose 6-Phosphate transport in via proton symport (rxn05727)
   H+_H [extracellular] + 2-Deoxy-D-glucose 6-phosphate [extracellular] <=> H+_H [cytosol] + 2-Deoxy-D-glucose 6-phosphate [cytosol]
   Genes: BIOLOGIN or OPEN or PROBLEM

748. Tripolyphosphate transport in via proton symport (rxn05717)
   H+_H [extracellular] + Triphosphate_HO10P3 [extracellular] <=> H+_H [cytosol] + Triphosphate_HO10P3 [cytosol]
   Genes: BIOLOGIN or OPEN or PROBLEM

749. 4-methyl-trans-pent-2-enoyl-ACP:NADP+ oxidoreductase (A-specific) (rxn05412), EC 1.3.1.0
   NADPH_C21H27N7O17P3 + H+_H + 4-methyl-trans-pent-2-enoyl-ACP => NADP+_C21H26N7O17P3 + 4-methyl-pentanoyl-ACP  (cytosol)
   Genes: peg.864

750. 4-methyl-pentanoyl-ACP:malonyl-[acyl-carrier-protein] C-acyltransferase (decarboxylating) (rxn05413), EC 2.3.1.0
   H+_H + Malonyl-[acyl-carrier protein] + 4-methyl-pentanoyl-ACP => CO2_CO2 + Acyl-carrier protein + 6-methyl-3-oxo-heptanoyl-ACP  (cytosol)
   Genes: (peg.1134 and peg.1135) or (peg.1017 and peg.1135)

751. 6-methyl-3-oxo-heptanoyl-ACP:NADP+ oxidoreductase (rxn05414), EC 1.1.1.0
   NADPH_C21H27N7O17P3 + H+_H + 6-methyl-3-oxo-heptanoyl-ACP <=> NADP+_C21H26N7O17P3 + 6-methyl-3-hydroxy-heptanoyl-ACP  (cytosol)
   Genes: peg.1593

752. 6-methyl-3-hydroxy-heptanoyl-ACP hydro-lyase (rxn05415), EC 4.2.1.0
   6-methyl-3-hydroxy-heptanoyl-ACP <=> H2O_H2O + 6-methyl-trans-hept-2-enoyl-ACP  (cytosol)
   Genes: peg.3644

753. 6-methyl-trans-hept-2-enoyl-ACP:NAD+ oxidoreductase (A-specific) (rxn05446), EC 1.3.1.0
   NADH_C21H27N7O14P2 + H+_H + 6-methyl-trans-hept-2-enoyl-ACP => NAD+_C21H26N7O14P2 + 6-methyl-heptanoyl-ACP  (cytosol)
   Genes: peg.1173 or peg.2682

754. 6-methyl-heptanoyl-ACP:malonyl-[acyl-carrier-protein] C-acyltransferase (decarboxylating) (rxn05417), EC 2.3.1.0
   H+_H + Malonyl-[acyl-carrier protein] + 6-methyl-heptanoyl-ACP => CO2_CO2 + Acyl-carrier protein + 8-methyl-3-oxo-nonanoyl-ACP  (cytosol)
   Genes: (peg.1134 and peg.1135) or (peg.1017 and peg.1135)

755. 8-methyl-3-oxo-nonanoyl-ACP:NADP+ oxidoreductase (rxn05418), EC 1.1.1.0
   NADPH_C21H27N7O17P3 + H+_H + 8-methyl-3-oxo-nonanoyl-ACP <=> NADP+_C21H26N7O17P3 + 8-methyl-3-hydroxy-nonanoyl-ACP  (cytosol)
   Genes: peg.1593

756. 8-methyl-3-hydroxy-nonanoyl-ACP hydro-lyase (rxn05419), EC 4.2.1.0
   8-methyl-3-hydroxy-nonanoyl-ACP <=> H2O_H2O + 8-methyl-trans-non-2-enoyl-ACP  (cytosol)
   Genes: peg.3644

757. 8-methyl-trans-non-2-enoyl-ACP:NAD+ oxidoreductase (A-specific) (rxn05447), EC 1.3.1.0
   NADH_C21H27N7O14P2 + H+_H + 8-methyl-trans-non-2-enoyl-ACP => NAD+_C21H26N7O14P2 + 8-methyl-nonanoyl-ACP  (cytosol)
   Genes: peg.1173 or peg.2682

758. 8-methyl-nonanoyl-ACP:malonyl-[acyl-carrier-protein] C-acyltransferase (decarboxylating) (rxn05421), EC 2.3.1.0
   H+_H + Malonyl-[acyl-carrier protein] + 8-methyl-nonanoyl-ACP => CO2_CO2 + Acyl-carrier protein + 10-methyl-3-oxo-undecanoyl-ACP  (cytosol)
   Genes: (peg.1134 and peg.1135) or (peg.1017 and peg.1135)

759. L-Histidinol:NAD+ oxidoreductase (rxn02159), EC 1.1.1.23
   NAD+_C21H26N7O14P2 + L-Histidinol_C6H12N3O <=> NADH_C21H27N7O14P2 + H+_H + L-Histidinal  (cytosol)
   Genes: peg.3497

760. 3-Oxooctodecanoyl-ACP:malonyl-[acyl-carrier-protein] C-acyltransferase (decarboxylating) (rxn05460), EC 2.3.1.0
   H+_H + Hexadecanoyl-[acp]_C27H51N2O8PRS + Malonyl-[acyl-carrier protein] => CO2_CO2 + Acyl-carrier protein + 3-Oxooctodecanoyl-ACP  (cytosol)
   Genes: (peg.1134 and peg.1135) or (peg.1017 and peg.1135)